One subsystem of 2_gapfilling_blastp (AuReMe/MeneVal), a genome-scale metabolic model of an organism or community that the file does not name: 11 reactions and 20 genes.

- β-D-fructose 1,6-bisphosphate ⇌ glycerone phosphate + D-glyceraldehyde 3-phosphate in the cytosol. Fructose-bisphosphate aldolase class II, encoded by (c3503) or (c4284) or (c2623) or (c4483) or (c2177).
- D-sedoheptulose 1,7-bisphosphate ⇌ glycerone phosphate + D-erythrose 4-phosphate in the cytosol. Fructose-bisphosphate aldolase class II, encoded by (c3503) or (c2623) or (c4483) or (c4284).
- D-glyceraldehyde 3-phosphate ⇌ glycerone phosphate in the cytosol. Triosephosphate isomerase, encoded by c4871.
- D-erythrose 4-phosphate + D-xylulose 5-phosphate ⇌ β-D-fructofuranose 6-phosphate + D-glyceraldehyde 3-phosphate in the cytosol. Transketolase 1, encoded by (c3520) or (c4759 and c2990) or (c2990) or (c4759).
- D-sedoheptulose 7-phosphate + D-glyceraldehyde 3-phosphate ⇌ D-ribose 5-phosphate + D-xylulose 5-phosphate in the cytosol. Transketolase 1, encoded by (c2990) or (c4759) or (c3520) or (c4759 and c2990).
- D-ribose 5-phosphate ⇌ D-ribulose 5-phosphate in the cytosol. Ribose 5-phosphate isomerase A, encoded by (c3495) or (c5096).
- D-ribulose 5-phosphate + ATP ⇌ H+ + D-ribulose-1,5-bisphosphate + ADP in the cytosol. Probable phosphoribulokinase, encoded by c4130.
- D-ribulose 5-phosphate ⇌ D-xylulose 5-phosphate in the cytosol. Ribulose-phosphate 3-epimerase, encoded by (c4156) or (c5091).
- β-D-fructose 1,6-bisphosphate + H2O → phosphate + β-D-fructofuranose 6-phosphate in the cytosol. Fructose-1,6-bisphosphatase, encoded by (c5329) or (c4877) or (c0843).
- 3-phospho-D-glycerate + ATP ⇌ 3-phospho-D-glyceroyl phosphate + ADP in the cytosol. Phosphoglycerate kinase, encoded by c3504.
- 3-phospho-D-glyceroyl phosphate + NADPH + H+ → NADP+ + D-glyceraldehyde 3-phosphate + phosphate in the cytosol. Glyceraldehyde 3-phosphate dehydrogenase A, encoded by (c2184) or (c1843).

Subsystem: Calvin-Benson-Bassham cycle